Atrazine degradation - Agarivorans sp. B2Z047
KEGG pathway agq00791
Organism: Agarivorans sp. B2Z047 (Prokaryotes > Bacteria > other Gammaproteobacteria > Agarivorans)
Derived from the reference map by orthology, which does not show that the pathway is active here.
Class: Metabolism > Xenobiotics biodegradation and metabolism

[Reactions]
  Urea => CO2. Urea + H2O <=> CO2 + 2 Ammonia (R00131, EC 3.5.1.5). Catalysed by urease subunit alpha: ureC (LQZ07_02180); urease subunit beta: LQZ07_02185; urease subunit gamma: ureA (LQZ07_02190).
  Urea => Urea-1-carboxylate. ATP + Urea + HCO3- <=> ADP + Orthophosphate + Urea-1-carboxylate (R00774, EC 6.3.4.6). Catalysed by urea/guanidine carboxylase: uca (LQZ07_12185).
  Urea-1-carboxylate => CO2. Urea-1-carboxylate + H2O <=> 2 CO2 + 2 Ammonia (R00005, EC 3.5.1.54). Catalysed by allophanate hydrolase: atzF (LQZ07_12190).
  Urea => HCO3-. Urea + 2 H2O <=> HCO3- + 2 Ammonia (R13420, EC 3.5.1.5). Catalysed by urease subunit alpha: ureC; urease subunit beta: LQZ07_02185; urease subunit gamma: ureA.
  ATP + Guanidine + HCO3- <=> ADP + Orthophosphate + Carboxyguanidine (R13626, EC 6.3.4.26). Catalysed by urea/guanidine carboxylase: uca.
